Cardiolipin Biosynthesis CL(11:0/15:0/15:0/i-22:0) (SMP0184334, PW186026)

Organism: Homo sapiens
Category: Metabolite Pathway / Metabolic

Description:
Cardiolipin (CL) is an important component of the inner mitochondrial membrane where it constitutes about 20% of the total lipid composition. It is essential for the optimal function of numerous enzymes that are involved in mitochondrial energy metabolism (Wikipedia). Cardiolipin biosynthesis occurs mainly in the mitochondria, but there also exists an alternative synthesis route for CDP-diacylglycerol that takes place in the endoplasmic reticulum. This second route may supplement this pathway. All membrane-localized enzymes are coloured dark green in the image. First, dihydroxyacetone phosphate (or glycerone phosphate) from glycolysis is used by the cytosolic enzyme glycerol-3-phosphate dehydrogenase [NAD(+)] to synthesize sn-glycerol 3-phosphate. Second, the mitochondrial outer membrane enzyme glycerol-3-phosphate acyltransferase esterifies an acyl-group to the sn-1 position of sn-glycerol 3-phosphate to form 1-acyl-sn-glycerol 3-phosphate (lysophosphatidic acid or LPA). Third, the enzyme 1-acyl-sn-glycerol-3-phosphate acyltransferase converts LPA into phosphatidic acid (PA or 1,2-diacyl-sn-glycerol 3-phosphate) by esterifying an acyl-group to the sn-2 position of the glycerol backbone. PA is then transferred to the inner mitochondrial membrane to continue cardiolipin synthesis. Fourth, magnesium-dependent phosphatidate cytidylyltransferase catalyzes the conversion of PA into CDP-diacylglycerol. Fifth, CDP-diacylglycerol--glycerol-3-phosphate 3-phosphatidyltransferase synthesizes phosphatidylglycerophosphate (PGP). Sixth, phosphatidylglycerophosphatase and protein-tyrosine phosphatase dephosphorylates PGP to form phosphatidylglycerol (PG). Last, cardiolipin synthase catalyzes the synthesis of cardiolipin by transferring a phosphatidyl group from a second CDP-diacylglycerol to PG. It requires a divalent metal cation cofactor.

Reactions among these elements:
1. Dihydroxyacetone phosphate + NADH => Glycerol 3-phosphate + NAD; catalyst: Glycerol-3-phosphate dehydrogenase [NAD(+)], cytoplasmic (GPD1)

Proteins:
Glycerol-3-phosphate dehydrogenase [NAD(+)], cytoplasmic (GPD1, P21695); 1-Acyl-sn-glycerol-3-phosphate acyltransferase epsilon (AGPAT5, Q9NUQ2); Phosphatidate cytidylyltransferase 2 (CDS2, O95674); CDP-diacylglycerol--glycerol-3-phosphate 3-phosphatidyltransferase, mitochondrial (PGS1, Q32NB8); Phosphatidylglycerophosphatase and protein-tyrosine phosphatase 1 (PTPMT1, Q8WUK0); Cardiolipin synthase (CRLS1, Q9UJA2); Glycerol-3-phosphate acyltransferase

Genes in the diagram:
GPAM

Metabolites:
Coenzyme A; Cytidine monophosphate; Cytidine triphosphate; Dihydroxyacetone phosphate; Glycerol 3-phosphate; Hydrogen Ion; NAD; NADH; Pentadecanoyl-CoA; PG(16:0/16:0); Phosphate; Pyrophosphate; Undecanoyl-CoA; Water

References:
PMID 16678169, PMID 21173190, PMID 22409430, PMID 18238778, PMID 16460752, PMID 24549054, PMID 7772607, PMID 14702039, PMID 17974005